vnat (stelmo/VibrioNatriegens): Exchange and demand reactions
Organism: an organism or community that the file does not name
90 reactions.

Boundary reactions, extracellular, enters the system: NH4(+); O2; beta-D-glucose; phosphate; sulfate.

Boundary reactions, extracellular, both ways: H2O.

Boundary reactions, extracellular, leaves the system: spermidine; alpha-D-galactose; N-acetyl-D-glucosamine; L-alanine; L-lysine; L-glutamate; L-glutamine; cytosine; uridine; 2'-deoxycytidine; cytidine; nitrate; thymine; L-leucine; L-methionine; formate; putrescine; urate; xanthine; acetoacetate; acetaldehyde; inosine; 2'-deoxyinosine; L-cysteine; 2'-deoxyuridine; L-ornithine; L-isoleucine; L-histidine; Na+; L-tyrosine; (S)-malate; pyruvate; (R)-glycerate; beta-D-fructose; L-serine; beta-L-arabinopyranose; uracil; CO2; hypoxanthine; D-ribose; formaldehyde; 2'-deoxyguanosine; L-arginine; 2'-deoxyadenosine; D-glyceraldehyde; nitrite; pyridoxal; H2; urea; Fe(2+); methanol; H(+); hydrogencarbonate; N2; L-valine; Sucrose; taurine; guanosine; (R)-lactate; indole; L-asparagine; L-phenylalanine; pyridoxine; 2-oxoglutarate; glycine betaine; Fe(3+); L-tryptophan; xanthosine; guanine; glycerol; D-mannitol; adenine; glycine; acetate; ethanol; D-gluconate; L-aspartate; thymidine; citrate; L-threonine; heme b; choline; L-proline; adenosine.